One subsystem of AUG15_reduced_model_CF_WT_P6_Bio143 (LewisLabUCSD/iCHO3K), a genome-scale metabolic model of an organism or community that the file does not name: 5 reactions and 2 genes.

1. biotin-[acetyl-CoA-carboxylase] ligase, EC 6.2.1.11, 6.3.4.10, 6.3.4.11
   atp c10h12n5o13p3 + H+ + biotin -> diphosphate + biotinyl 5 amp c20h27n7o9ps  (cytosol)
   Genes: Hlcs

2. holocarboxylase synthestase (biotin protein ligase)
   apocarboxylase (lys residue) + biotinyl 5 amp c20h27n7o9ps -> amp c10h12n5o7p + H+ + holocarboxylase (biotin covalent bound to lys residue of apoc)  (cytosol)
   Genes: Hlcs

3. proteolysis of apoC-Lys-btn
   h2o + holocarboxylase (biotin covalent bound to lys residue of apoc) -> biocyt c + apocarboxlase (no lys residue)  (cytosol)

4. Apocarboxylase formation
   l-lysinium(1+) + apocarboxlase (no lys residue) -> H+ + h2o + apocarboxylase (lys residue)  (cytosol)

5. biotinidase (biotin), nuclear, EC 3.5.1.12
   h2o + biocyt c -> biotin + l-lysinium(1+)  (nucleus)
   Genes: Btd

Genes: Hlcs, Btd

Subsystem: BIOTIN METABOLISM